One subsystem of The Consensus Genome-Scale Metabolic Model of Yeast (hongzhonglu/digital_cell_course), a genome-scale metabolic model of Saccharomyces cerevisiae S288C: 195 reactions and 73 genes (part 2 of 2).

111. 3AMP transport via diffusion (extracellular to periplasm)
   3'-AMP [extracellular] <=> 3'-AMP [cytoplasm]
   MetaNetX MNXR94857
   Note: added after the Biolog update (PR #149); seed:rxn07973;3'-AMP_P Source

112. Palatinose transport in via proton symport
   H+ [extracellular] + 6-O-alpha-D-glucopyranosyl-D-fructofuranose [extracellular] <=> H+ [cytoplasm] + 6-O-alpha-D-glucopyranosyl-D-fructofuranose [cytoplasm]
   MetaNetX MNXR102339
   Note: added after the Biolog update (PR #149); seed:rxn05629;6-O-alpha-D-glucopyranosyl-D-fructofuranose_C Source

113. Acetylcysteine transport via proton symport
   H+ [extracellular] + N-acetyl-L-cysteine [extracellular] <=> H+ [cytoplasm] + N-acetyl-L-cysteine [cytoplasm]
   MetaNetX MNXR137052
   Note: added after the Biolog update (PR #149); seed:rxn12528;N-acetyl-L-cysteine_S Source

114. etrathionate transport via diffusion
   tetrathionate [extracellular] <=> tetrathionate [cytoplasm]
   MetaNetX MNXR104796
   Note: added after the Biolog update (PR #149); bigg:TETtex;tetrathionate_S Source

115. 5-Dehydro-D-gluconate transport via proton symport
   H+ [extracellular] + 5-dehydro-D-gluconate [extracellular] <=> H+ [cytoplasm] + 5-dehydro-D-gluconate [cytoplasm]
   MetaNetX MNXR95066
   Note: added after the Biolog update (PR #149); rhea:28819;5-dehydro-D-gluconate_C Source

116. ala-L-asp-L transport via proton symport
   H+ [extracellular] + Ala-Asp [extracellular] <=> H+ [cytoplasm] + Ala-Asp [cytoplasm]
   Genes: DAL5 [YJR152W] or PTR2 [YKR093W]
   MetaNetX MNXR137135
   Note: added after the Biolog update (PR #149); seed:rxn12628;Ala-Asp_N Source

117. 2',3'-Cyclic CMP transport in via proton symport
   H+ [extracellular] + 2',3'-cyclic CMP [extracellular] <=> H+ [cytoplasm] + 2',3'-cyclic CMP [cytoplasm]
   MetaNetX MNXR136673
   Note: added after the Biolog update (PR #149); seed:rxn11401;2',3'-cyclic CMP_P Source

118. Methanol diffusion
   methanol [cytoplasm] => methanol [extracellular]
   MetaNetX MNXR101464
   Note: added after the Biolog update (PR #149); rhea:34871;methyl alpha-D-glucopyranoside_C Source

119. alpha-Methyl-D-glucoside transport via proton symport
   H+ [extracellular] + methyl alpha-D-glucopyranoside [extracellular] <=> H+ [cytoplasm] + methyl alpha-D-glucopyranoside [cytoplasm]
   MetaNetX MNXR144815
   Note: added after the Biolog update (PR #149); seed:rxn12524;methyl alpha-D-glucopyranoside_C Source | MetaNetX ID curated (PR #220)

120. D-tagatose uptake via diffusion
   D-tagatose [extracellular] <=> D-tagatose [cytoplasm]
   Genes: HXT15 [YDL245C] or HXT7 [YDR342C] or HXT6 [YDR343C] or HXT3 [YDR345C] or HXT13 [YEL069C] or HXT10 [YFL011W] or HXT4 [YHR092C] or HXT1 [YHR094C] or HXT5 [YHR096C] or HXT8 [YJL214W] or HXT9 [YJL219W] or HXT16 [YJR158W] or HXT2 [YMR011W] or HXT17 [YNR072W] or HXT11 [YOL156W]
   MetaNetX MNXR104707
   Note: added after the Biolog update (PR #149); D-tagatose_C Source

121. Ala-Gln transport via proton symport
   H+ [extracellular] + Ala-Gln [extracellular] <=> H+ [cytoplasm] + Ala-Gln [cytoplasm]
   Genes: DAL5 [YJR152W] or PTR2 [YKR093W]
   MetaNetX MNXR137087
   Note: added after the Biolog update (PR #149); seed:rxn12568;Ala-Gln_N Source

122. Ala-Thr transport via proton symport (extracellular to cytosol)
   H+ [extracellular] + Ala-Thr [extracellular] <=> H+ [cytoplasm] + Ala-Thr [cytoplasm]
   Genes: DAL5 [YJR152W] or PTR2 [YKR093W]
   Note: added after the Biolog update (PR #149); Ala-Thr_N Source

123. Gly-Asn transport via proton symport (extracellular to cytosol)
   H+ [extracellular] + Gly-Asn [extracellular] <=> H+ [cytoplasm] + Gly-Asn [cytoplasm]
   Genes: DAL5 [YJR152W] or PTR2 [YKR093W]
   Note: added after the Biolog update (PR #149); Gly-Asn_N Source

124. glycerol 1-phosphate transport
   glycerol 1-phosphate [extracellular] <=> glycerol 1-phosphate [cytoplasm]
   Note: added after the Biolog update (PR #149); glycerol 1-phosphate_P Source

125. D-O-Phosphoserine transport in/out via proton symport
   H+ [extracellular] + O-phosphonatooxy-D-serine(2-) [extracellular] <=> H+ [cytoplasm] + O-phosphonatooxy-D-serine(2-) [cytoplasm]
   MetaNetX MNXR103244
   Note: added after the Biolog update (PR #149); seed:rxn05639;O-phosphonatooxy-D-serine(2-)_P Source

126. L-alanyl-L-glutamate transport in via proton symport
   H+ [extracellular] + Ala-Glu [extracellular] <=> H+ [cytoplasm] + Ala-Glu [cytoplasm]
   Genes: DAL5 [YJR152W] or PTR2 [YKR093W]
   MetaNetX MNXR101006
   Note: added after the Biolog update (PR #149); rhea:35131;Ala-Glu_N Source

127. L-Cysteate transport via proton symport
   H+ [extracellular] + L-cysteate [extracellular] <=> H+ [cytoplasm] + L-cysteate [cytoplasm]
   MetaNetX MNXR124424
   Note: added after the Biolog update (PR #149); seed:rxn12602;L-cysteate_S Source

128. 2-Hydroxyethanesulfonate transport via proton symport
   H+ [extracellular] + 2-hydroxyethane-1-sulfonate [extracellular] <=> H+ [cytoplasm] + 2-hydroxyethane-1-sulfonate [cytoplasm]
   MetaNetX MNXR137058
   Note: added after the Biolog update (PR #149); seed:rxn12535;2-hydroxyethane-1-sulfonate_S Source

129. 3-Oxalomalate transport via proton symport
   H+ [extracellular] + 3-oxalomalate(3-) [extracellular] <=> H+ [cytoplasm] + 3-oxalomalate(3-) [cytoplasm]
   MetaNetX MNXR137067
   Note: added after the Biolog update (PR #149); seed:rxn12545;3-oxalomalate(3-)_C Source

130. Gly-Gln transport via proton symport
   H+ [extracellular] + Gly-Gln [extracellular] <=> H+ [cytoplasm] + Gly-Gln [cytoplasm]
   Genes: DAL5 [YJR152W] or PTR2 [YKR093W]
   MetaNetX MNXR137074
   Note: added after the Biolog update (PR #149); seed:rxn12555;Gly-Gln_N Source

131. N-Acetylmethionine transport via proton symport
   H+ [extracellular] + N(alpha)-acetyl-L-methionine [extracellular] <=> H+ [cytoplasm] + N(alpha)-acetyl-L-methionine [cytoplasm]
   MetaNetX MNXR137089
   Note: added after the Biolog update (PR #149); seed:rxn12570;N(alpha)-acetyl-L-methionine_S Source

132. Phosphotyrosine transport via proton symport
   H+ [extracellular] + O(4)-phospho-L-tyrosine [extracellular] <=> H+ [cytoplasm] + O(4)-phospho-L-tyrosine [cytoplasm]
   MetaNetX MNXR137095
   Note: added after the Biolog update (PR #149); seed:rxn12580;O(4)-phospho-L-tyrosine_P Source

133. Ala-His transport via proton symport
   H+ [extracellular] + Ala-His [extracellular] <=> H+ [cytoplasm] + Ala-His [cytoplasm]
   Genes: DAL5 [YJR152W] or PTR2 [YKR093W]
   MetaNetX MNXR137107
   Note: added after the Biolog update (PR #149); seed:rxn12594;Ala-His_N Source

134. thymidine 3-monophosphate transport
   thymidine 3'-monophosphate [extracellular] <=> thymidine 3'-monophosphate [cytoplasm]
   Note: added after the Biolog update (PR #149); thymidine 3'-monophosphate_P Source

135. thymidine 5-monophosphate transport
   thymidine 5'-monophosphate [extracellular] <=> thymidine 5'-monophosphate [cytoplasm]
   Note: added after the Biolog update (PR #149); thymidine 5'-monophosphate_P Source

136. Gly-Glu transport via proton symport (extracellular to cytosol)
   H+ [extracellular] + Gly-Glu [extracellular] <=> H+ [cytoplasm] + Gly-Glu [cytoplasm]
   Genes: DAL5 [YJR152W] or PTR2 [YKR093W]
   Note: added after the Biolog update (PR #149); Gly-Glu_N Source

137. 23cGMP transport via diffusion (extracellular to periplasm)
   2',3'-cyclic GMP [extracellular] <=> 2',3'-cyclic GMP [cytoplasm]
   MetaNetX MNXR94721
   Note: added after the Biolog update (PR #149); seed:rxn07927;2',3'-cyclic GMP_P Source

138. D-Glycerate 2-phosphate transport in/out via proton symport
   H+ [extracellular] + 2-phospho-D-glyceric acid [extracellular] <=> 2-phospho-D-glyceric acid [cytoplasm] + H+ [cytoplasm]
   MetaNetX MNXR94824
   Note: added after the Biolog update (PR #149); seed:rxn05474;2-phospho-D-glyceric acid_P Source

139. 3-Phospho-D-glycerate transport in/out via proton symport
   H+ [extracellular] + 3-phosphonato-D-glycerate(3-) [extracellular] <=> 3-phosphonato-D-glycerate(3-) [cytoplasm] + H+ [cytoplasm]
   MetaNetX MNXR94973
   Note: added after the Biolog update (PR #149); seed:rxn05479;3-phosphonato-D-glycerate(3-)_P Source

140. D-glucose 1-phosphate transport via diffusion
   D-glucose 1-phosphate [extracellular] <=> D-glucose 1-phosphate [cytoplasm]
   MetaNetX MNXR99849
   Note: added after the Biolog update (PR #149); seed:rxn08545;D-glucose 1-phosphate_P Source

141. carbamoyl phosphate nuclear transport via diffusion
   carbamoyl phosphate [extracellular] <=> carbamoyl phosphate [cytoplasm]
   MetaNetX MNXR96488
   Note: added after the Biolog update (PR #149); seed:rxn09823;carbamoyl phosphate_P Source

142. Met-Ala transport via proton symport (extracellular to cytosol)
   H+ [extracellular] + Met-Ala [extracellular] <=> H+ [cytoplasm] + Met-Ala [cytoplasm]
   Genes: DAL5 [YJR152W] or PTR2 [YKR093W]
   Note: added after the Biolog update (PR #149); Met-Ala_N Source

143. O-Phospho-L-serine transport in via proton symport
   H+ [extracellular] + 3-phospho-serine [extracellular] <=> 3-phospho-serine [cytoplasm] + H+ [cytoplasm]
   MetaNetX MNXR103245
   Note: added after the Biolog update (PR #149); seed:rxn05640;3-phospho-serine_P Source

144. GMP transport via proton symport
   H+ [extracellular] + GMP [extracellular] <=> GMP [cytoplasm] + H+ [cytoplasm]
   MetaNetX MNXR100385
   Note: added after the Biolog update (PR #149); seed:rxn05471;GMP_P Source

145. myo-inositol phosphate transport via diffusion (extracellular to periplasm)
   myo-inositol hexakisphosphate [extracellular] <=> myo-inositol hexakisphosphate [cytoplasm]
   MetaNetX MNXR101585
   Note: added after the Biolog update (PR #149); seed:rxn08925;myo-inositol hexakisphosphate_P Source

146. D-glucose 6-phosphate transport
   D-glucose 6-phosphate [extracellular] <=> D-glucose 6-phosphate [cytoplasm]
   MetaNetX MNXR99915
   Note: added after the Biolog update (PR #149); bigg:G6Ptex;D-glucose 6-phosphate_P Source | MetaNetX ID curated (PR #220)

147. UMP transport
   UMP [extracellular] <=> UMP [cytoplasm]
   MetaNetX MNXR105127
   Note: added after the Biolog update (PR #149); rhea:27926;UMP_P Source

148. Phosphoenolpyruvate transport in via proton symport
   H+ [extracellular] + phosphoenolpyruvate [extracellular] <=> H+ [cytoplasm] + phosphoenolpyruvate [cytoplasm]
   MetaNetX MNXR102493
   Note: added after the Biolog update (PR #149); seed:rxn05630;phosphoenolpyruvate_P Source

149. Mannose 6-phosphate transport via diffusion (extracellular to periplasm)
   D-mannose 6-phosphate [extracellular] <=> D-mannose 6-phosphate [cytoplasm]
   MetaNetX MNXR101385
   Note: added after the Biolog update (PR #149); seed:rxn08880;D-mannose 6-phosphate_P Source

150. 6-Phospho-D-gluconate transport in/out via proton symport
   H+ [extracellular] + 6-phospho-D-gluconate [extracellular] <=> 6-phospho-D-gluconate [cytoplasm] + H+ [cytoplasm]
   MetaNetX MNXR95102
   Note: added after the Biolog update (PR #149); seed:rxn05482;6-phospho-D-gluconate_P Source

151. MAN1P transport in/out via proton symport
   H+ [extracellular] + D-mannose 1-phosphate [extracellular] <=> D-mannose 1-phosphate [cytoplasm] + H+ [cytoplasm]
   MetaNetX MNXR101377
   Note: added after the Biolog update (PR #149); seed:rxn05609;D-mannose 1-phosphate_P Source

152. Pyrophosphate transport in via proton symport
   2 H+ [extracellular] + diphosphate [extracellular] <=> diphosphate [cytoplasm] + 2 H+ [cytoplasm]
   MetaNetX MNXR136667
   Note: added after the Biolog update (PR #149); seed:rxn11395;diphosphate_P Source

153. Choline phosphate intracellular transport
   choline phosphate [extracellular] <=> choline phosphate [cytoplasm]
   MetaNetX MNXR96703
   Note: added after the Biolog update (PR #149); choline phosphate_P Source

154. thiosulfate transport
   thiosulfate [extracellular] <=> thiosulfate [cytoplasm]
   MetaNetX MNXR104966
   Note: added after the Biolog update (PR #149); rhea:32807;thiosulfate_S Source

155. AMP transport in/out via proton symport
   H+ [extracellular] + AMP [extracellular] <=> AMP [cytoplasm] + H+ [cytoplasm]
   MetaNetX MNXR95831
   Note: added after the Biolog update (PR #149); seed:rxn05497;AMP_P Source

156. 23cAMP transport via diffusion (extracellular to periplasm)
   2',3'-cyclic AMP [extracellular] <=> 2',3'-cyclic AMP [cytoplasm]
   MetaNetX MNXR94718
   Note: added after the Biolog update (PR #149); seed:rxn07925;2',3'-cyclic AMP_P Source

157. Adenosine- 2'-Monophosphate transport in via proton symport
   H+ [extracellular] + adenosine 2'-phosphate [extracellular] <=> adenosine 2'-phosphate [cytoplasm] + H+ [cytoplasm]
   MetaNetX MNXR135007
   Note: added after the Biolog update (PR #149); seed:rxn05721;CMP_P Source

158. CMP transport in/out via proton symport
   H+ [extracellular] + CMP [extracellular] <=> CMP [cytoplasm] + H+ [cytoplasm]
   MetaNetX MNXR96805
   Note: added after the Biolog update (PR #149); seed:rxn05525;CMP_P Source

159. D-glucosamine transport via diffusion (extracellular to periplasm)
   D-Glucosamine [extracellular] <=> D-Glucosamine [cytoplasm]
   MetaNetX MNXR100035
   Note: added after the Biolog update (PR #149); seed:rxn08593;D-Glucosamine_C Source

160. Dihydroxyacetone transport via facilitated diffusion
   glycerone [extracellular] <=> glycerone [cytoplasm]
   MetaNetX MNXR97367
   Note: added after the Biolog update (PR #149); seed:rxn05532;glycerone_C Source

161. Ala-Leu transport via proton symport (extracellular to cytosol)
   H+ [extracellular] + Ala-Leu [extracellular] <=> H+ [cytoplasm] + Ala-Leu [cytoplasm]
   Genes: DAL5 [YJR152W] or PTR2 [YKR093W]
   Note: added after the Biolog update (PR #149); Ala-Leu_N Source

162. L-alanylglycine transport via proton antiport
   H+ [extracellular] + Ala-Gly [extracellular] <=> H+ [cytoplasm] + Ala-Gly [cytoplasm]
   Genes: DAL5 [YJR152W] or PTR2 [YKR093W]
   MetaNetX MNXR137133
   Note: added after the Biolog update (PR #149); seed:rxn12625;Ala-Gly_N Source

163. N-acetyl-L-glutamate transport
   N-acetyl-L-glutamate [extracellular] <=> N-acetyl-L-glutamate [cytoplasm]
   Note: added after the Biolog update (PR #149); N-acetyl-L-glutamate_N Source

164. Lipoamide transport via proton symport
   H+ [extracellular] + lipoamide [extracellular] <=> H+ [cytoplasm] + lipoamide [cytoplasm]
   MetaNetX MNXR137094
   Note: added after the Biolog update (PR #149); seed:rxn12577;lipoamide_S Source

165. L-methionine S-oxide transport via diffusion (extracellular)
   L-Methionine S-oxide [extracellular] <=> L-Methionine S-oxide [cytoplasm]
   MetaNetX MNXR101483
   Note: added after the Biolog update (PR #149); seed:rxn08915;L-Methionine S-oxide_S Source

166. Cysteamine transport via proton antiport
   H+ [extracellular] + cysteamine [extracellular] <=> H+ [cytoplasm] + cysteamine [cytoplasm]
   MetaNetX MNXR137130
   Note: added after the Biolog update (PR #149); seed:rxn12622;cysteamine S-phosphate_P Source

167. Ca(2+) transport
   H+ [extracellular] + Ca(2+) [extracellular] <=> H+ [cytoplasm] + Ca(2+) [cytoplasm]
   Genes: SMF1 [YOL122C]
   MetaNetX MNXR96437
   Note: added for BiomassUpdate (PR #174)

168. chloride transport
   chloride [extracellular] <=> chloride [cytoplasm]
   Genes: BOR1 [YNL275W]
   MetaNetX MNXR96797
   Note: added for BiomassUpdate (PR #174)

169. Cu2(+) transport
   H+ [extracellular] + Cu2(+) [extracellular] <=> H+ [cytoplasm] + Cu2(+) [cytoplasm]
   Genes: SMF1 [YOL122C]
   MetaNetX MNXR126350
   Note: added for BiomassUpdate (PR #174)

170. Mn(2+) transport
   H+ [extracellular] + Mn(2+) [extracellular] <=> H+ [cytoplasm] + Mn(2+) [cytoplasm]
   Genes: ALR1 [YOL130W]
   MetaNetX MNXR101669
   Note: added for BiomassUpdate (PR #174)

171. Zn(2+) transport
   H+ [extracellular] + Zn(2+) [extracellular] <=> H+ [cytoplasm] + Zn(2+) [cytoplasm]
   Genes: ZRT1 [YGL255W] or ZRT2 [YLR130C]
   MetaNetX MNXR105278
   Note: added for BiomassUpdate (PR #174)

172. Mg(2+) transport
   H+ [extracellular] + Mg(2+) [extracellular] <=> H+ [cytoplasm] + Mg(2+) [cytoplasm]
   Genes: HIP1 [YGR191W] or ALR1 [YOL130W]
   MetaNetX MNXR101553
   Note: added for BiomassUpdate (PR #174)

173. ethyl hexanoate transport
   ethyl hexanoate [cytoplasm] <=> ethyl hexanoate [extracellular]
   Note: added for FA ester pathways (PR #190)

174. ethyl octanoate transport
   ethyl octanoate [cytoplasm] <=> ethyl octanoate [extracellular]
   Note: added for FA ester pathways (PR #190)

175. ethyl butanoate transport
   ethyl butanoate [cytoplasm] <=> ethyl butanoate [extracellular]
   Note: added for FA ester pathways (PR #190)

176. hexyl acetate transport
   hexyl acetate [cytoplasm] => hexyl acetate [extracellular]
   Note: added for FA ester pathways (PR #190)

177. ethyl decanoate transport
   ethyl decanoate [cytoplasm] => ethyl decanoate [extracellular]
   Note: added for FA ester pathways (PR #190)

178. propanal transport, cytosol
   propanal [cytoplasm] <=> propanal [extracellular]
   Note: added for FA ester pathways (PR #190)

179. 1-propyl alcohol transport, cytosol
   propanol [cytoplasm] <=> propanol [extracellular]
   Note: added for FA ester pathways (PR #190)

180. methional transport, cytosol
   methional [cytoplasm] <=> methional [extracellular]
   Note: added for FA ester pathways (PR #190)

181. methionol transport, cytosol
   methionol [cytoplasm] <=> methionol [extracellular]
   Note: added for FA ester pathways (PR #190)

182. (4-hydroxyphenyl)acetaldehyde transport, cytosol
   (4-hydroxyphenyl)acetaldehyde [cytoplasm] <=> (4-hydroxyphenyl)acetaldehyde [extracellular]
   Note: added for FA ester pathways (PR #190)

183. tyrosol transport, cytosol
   tyrosol [cytoplasm] <=> tyrosol [extracellular]
   Note: added for FA ester pathways (PR #190)

184. tyrosyl acetate transport
   tyrosyl acetate [cytoplasm] => tyrosyl acetate [extracellular]
   Note: added for FA ester pathways (PR #190)

185. methionyl acetate transport
   methionyl acetate [cytoplasm] => methionyl acetate [extracellular]
   Note: added for FA ester pathways (PR #190)

186. propyl acetate transport
   propyl acetate [cytoplasm] => propyl acetate [extracellular]
   Note: added for FA ester pathways (PR #190)

187. ethyl-(2S)-lactate transport
   ethyl (2S)-lactate [cytoplasm] <=> ethyl (2S)-lactate [extracellular]
   Note: Volatile esters and polyphosphate curation (PR #337)

188. ethyl-(2R)-lactate transport
   ethyl (2R)-lactate [cytoplasm] <=> ethyl (2R)-lactate [extracellular]
   Note: Volatile esters and polyphosphate curation (PR #337)

189. diethyl-succinate transport
   diethyl succinate [cytoplasm] <=> diethyl succinate [extracellular]
   Note: Volatile esters and polyphosphate curation (PR #337)

190. monoethyl-succinate transport
   monoethyl succinate [cytoplasm] <=> monoethyl succinate [extracellular]
   Note: Volatile esters and polyphosphate curation (PR #337)

191. ethyl-benzoate transport
   ethyl benzoate [cytoplasm] <=> ethyl benzoate [extracellular]
   Note: Volatile esters and polyphosphate curation (PR #337)

192. ethyl-pyruvate transport
   ethyl pyruvate [cytoplasm] <=> ethyl pyruvate [extracellular]
   Note: Volatile esters and polyphosphate curation (PR #337)

193. benzyl-acetate transport
   benzyl acetate [cytoplasm] <=> benzyl acetate [extracellular]
   Note: Volatile esters and polyphosphate curation (PR #337)

194. ethyl-isobutyrate transport
   ethyl isobutyrate [cytoplasm] <=> ethyl isobutyrate [extracellular]
   Note: Volatile esters and polyphosphate curation (PR #337)

195. ethyl-2-methylbutyrate transport
   ethyl 2-methylbutyrate [cytoplasm] <=> ethyl 2-methylbutyrate [extracellular]
   Note: Volatile esters and polyphosphate curation (PR #337)

Subsystem: Transport [c, e]